Pathway: Sulfur cycle - Marivivens sp. JLT3646
KEGG pathway don01320
Organism: Marivivens sp. JLT3646 (Prokaryotes > Bacteria > Alphaproteobacteria > Marivivens)
The steps and any description are KEGG's general ones. This genome's genes are matched to them by orthology.
Class: Pathway map

Sulfur is one of the six most common chemical elements CHNOPS that constitute living organisms. This map shows a biogeochemical cycle of sulfur compounds and how different microorganisms are responsible for chemical transformations under different environments including atmospheric, hydrospheric and lithospheric environments. Details of chemical reactions and responsible enzymes are shown in map00920 for Sulfur metabolism. Here chemical transformations are represented by KEGG modules, including sulfur reduction from elemental sulfur to hydrogen sulfide by sulfur-reducing bacteria and archaea, sulfide oxidation from hydrogen sulfide to elemental sulfur by sulfur-oxidizing phototrophs, sulfur oxidataion from thiosulfate to sulfate by sulfur-oxidizing chemotrophs, dissimilatory sulfate reduction by sulfate-reducing bacteria and archaea, and assimilatory sulfate reduction by both prokaryotes and eukaryotes excluding animals.

Assimilatory sulfate reduction, sulfate => H2S (module M00176, complete in this genome):
(1) Sulfate => Adenylyl sulfate. ATP + Sulfate <=> Diphosphate + Adenylyl sulfate (R00529, EC 2.7.7.4). Catalysed by bifunctional enzyme CysN/CysC: BSK21_15675; sulfate adenylyltransferase subunit 2: BSK21_15680.
(2) Adenylyl sulfate => 3'-Phosphoadenylyl sulfate. ATP + Adenylyl sulfate <=> ADP + 3'-Phosphoadenylyl sulfate (R00509, EC 2.7.1.25). Catalysed by bifunctional enzyme CysN/CysC: BSK21_15675.
(3) 3'-Phosphoadenylyl sulfate => Sulfite. Thioredoxin + 3'-Phosphoadenylyl sulfate <=> Thioredoxin disulfide + Sulfite + Adenosine 3',5'-bisphosphate (R02021, EC 1.8.4.8). Catalysed by phosphoadenosine phosphosulfate reductase: BSK21_05500.
(4) Sulfite => Hydrogen sulfide. Hydrogen sulfide + 3 NADP+ + 3 H2O <=> Sulfite + 3 NADPH + 3 H+ (R00858, EC 1.8.1.2). Catalysed by sulfite reductase (NADPH) flavoprotein alpha-component: BSK21_03645; sulfite reductase (NADPH) hemoprotein beta-component: BSK21_05505.

Further reactions:
Thiosulfate => Sulfate. Thiosulfate + 5 H2O + 8 Ferricytochrome c <=> 2 Sulfate + 8 Ferrocytochrome c + 10 H+ (R10151). Catalysed by L-cysteine S-thiosulfotransferase: BSK21_10455; L-cysteine S-thiosulfotransferase: BSK21_10470; S-sulfosulfanyl-L-cysteine sulfohydrolase: BSK21_10450; sulfane dehydrogenase subunit SoxC: BSK21_10445; sulfur-oxidizing protein SoxY: BSK21_10465; sulfur-oxidizing protein SoxZ: BSK21_10460; S-disulfanyl-L-cysteine oxidoreductase SoxD: BSK21_10440.
Hydrogen sulfide => L-Cysteine. O-Acetyl-L-serine + Hydrogen sulfide <=> L-Cysteine + Acetate (R00897, EC 2.5.1.47). Catalysed by cysteine synthase: BSK21_07125.
Links S,S-Dimethyl-beta-propiothetin and Dimethyl sulfide + 3-Hydroxypropanoate. S,S-Dimethyl-beta-propiothetin + H2O <=> Dimethyl sulfide + 3-Hydroxypropanoate (R13452). Catalysed by DMSP lyase: BSK21_06440.

Modules complete in this genome:
Cysteine biosynthesis, serine => cysteine (M00021)
Assimilatory sulfate reduction, sulfate => H2S (M00176)
Sulfur oxidation, SOX system, thiosulfate => sulfate (M00595)
